Pyrimidine metabolism in Enterococcus massiliensis AM1
Subsystem of EMBL GEMs Enterococcus massiliensis AM1, a genome-scale metabolic model of Enterococcus massiliensis AM1. It holds 4 reactions and 3 genes.
The model file names no subsystems; reactions are grouped by the subsystem or pathway that their identifiers have in BiGG, VMH, KEGG or MetaCyc, so a group may be only a fragment of its pathway.

- DCMP + H+ + H2O ⇌ DUMP + Ammonium in the cytosol. DCMP deaminase (EC 3.5.4.12), encoded by WP_048602947.1.
- Cytosine + Alpha-D-Ribose 1-phosphate → Cytidine + Phosphate in the cytosol. Pyrimidine-nucleoside phosphorylase (cytosine) (EC 2.4.2.2), encoded by WP_048603290.1.
- Cytidine + ITP → CMP + H+ + IDP in the cytosol. ITP:cytidine 5'-phosphotransferase (EC 2.7.1.48), encoded by WP_048604470.1.
- ITP + Uridine → H+ + IDP + UMP in the cytosol. Uridine kinase (ITP:Uridine) (EC 2.7.1.48), encoded by WP_048604470.1.